Organism: Bos taurus
Category: Metabolite Pathway / Metabolic
Propagated by homology from SMP0015107

## Summary
Phosphatidylethanolamines (PE) are a class of phospholipids that incorporate a phosphoric acid headgroup into a diacylglycerol backbone. They are the second most abundant phospholipid in eukaryotic cell membranes, and contrary to phosphatidylcholine, it is concentrated with phosphatidylserine in the cell membrane's inner leaflet. In the visualization, all enzymes that are dark green in colour are membrane-localized. The first pathway synthesizes phosphatidylethanolamine from ethanolamine via the Kennedy pathway. First, the cytosol-localized enzyme choline/ethanolamine kinase catalyzes the conversion of choline into phosphocholine. Second, choline-phosphate cytidylyltransferase, localized to the endoplasmic reticulum membrane, catalyzes the conversion of phosphocholine to CDP-choline. Last, choline/ethanolaminephosphotransferase catalyzes phosphatidylcholine biosynthesis from CDP-choline. It requires either magnesium or manganese ions as cofactors. Phosphatidylethanolamine is also synthesized from phosphatidylserine at the mitochondrial inner membrane by phosphatidylserine decarboxylase. Phosphatidylserine, itself, is synthesized using a base-exchange reaction with phosphatidylcholine. This reaction is catalyzed by phosphatidylserine synthase which is located in the endoplasmic reticulum membrane.

## Proteins
Phosphatidylserine decarboxylase proenzyme, mitochondrial (PISD, Q58DH2); Ethanolamine-phosphate cytidylyltransferase (PCYT2, Q5EA75); Choline kinase alpha (CHKA, F1MI39); Phosphatidylserine synthase 1 (PTDSS1, Q2KHY9); Ethanolaminephosphotransferase 1 (SELENOI, Q17QM4)

## Metabolites
Adenosine diphosphate; Adenosine triphosphate; CDP-Ethanolamine; Carbon dioxide; Choline; Cytidine monophosphate; Cytidine triphosphate; DG(14:1(9Z)/22:2(13Z,16Z)/0:0); Ethanolamine; Hydrogen Ion; L-Serine; O-Phosphoethanolamine; PC(14:1(9Z)/22:2(13Z,16Z)); PE(14:1(9Z)/22:2(13Z,16Z)); PS(14:1(9Z)/22:2(13Z,16Z)); Pyrophosphate

## Steps
1. PC(14:1(9Z)/22:2(13Z,16Z)) + L-Serine => Choline + PS(14:1(9Z)/22:2(13Z,16Z)); catalyst: Phosphatidylserine synthase 1 (PTDSS1); EC 2.7.8.-
2. Transport: PS(14:1(9Z)/22:2(13Z,16Z)) [Endoplasmic Reticulum Membrane] => PS(14:1(9Z)/22:2(13Z,16Z)) [Mitochondrial Inner Membrane]
3. PS(14:1(9Z)/22:2(13Z,16Z)) => Carbon dioxide + PE(14:1(9Z)/22:2(13Z,16Z)); catalyst: Phosphatidylserine decarboxylase proenzyme, mitochondrial (PISD)
4. Transport: PE(14:1(9Z)/22:2(13Z,16Z)) [Endoplasmic Reticulum Membrane] => PE(14:1(9Z)/22:2(13Z,16Z)) [Mitochondrial Inner Membrane]
5. Ethanolamine + Adenosine triphosphate => Adenosine diphosphate + Hydrogen Ion + O-Phosphoethanolamine; catalyst: Choline kinase alpha (CHKA); EC 2.7.1.82
6. Cytidine triphosphate + O-Phosphoethanolamine => CDP-Ethanolamine + Pyrophosphate; catalyst: Ethanolamine-phosphate cytidylyltransferase (PCYT2); EC 2.7.7.14
7. CDP-Ethanolamine + DG(14:1(9Z)/22:2(13Z,16Z)/0:0) => Cytidine monophosphate + PE(14:1(9Z)/22:2(13Z,16Z)); catalyst: Ethanolaminephosphotransferase 1 (SELENOI)

## Linked pathways
Phosphatidylcholine Biosynthesis via PC(14:1(9Z)/22:2(13Z,16Z))

## References
PMID 19393038, PMID 16305752, PMID 6859873

Pathway: Phosphatidylethanolamine Biosynthesis PE(14:1(9Z)/22:2(13Z,16Z)) (SMP0082283, PW083301)